# Cardiolipin Biosynthesis CL(i-12:0/16:0/i-16:0/23:0) (SMP0315205)

Organism: Mus musculus
Category: Metabolite Pathway / Metabolic

## Summary
Cardiolipin (CL) is an important component of the inner mitochondrial membrane where it constitutes about 20% of the total lipid composition. It is essential for the optimal function of numerous enzymes that are involved in mitochondrial energy metabolism (Wikipedia). Cardiolipin biosynthesis occurs mainly in the mitochondria, but there also exists an alternative synthesis route for CDP-diacylglycerol that takes place in the endoplasmic reticulum. This second route may supplement this pathway. All membrane-localized enzymes are coloured dark green in the image. First, dihydroxyacetone phosphate (or glycerone phosphate) from glycolysis is used by the cytosolic enzyme glycerol-3-phosphate dehydrogenase [NAD(+)] to synthesize sn-glycerol 3-phosphate. Second, the mitochondrial outer membrane enzyme glycerol-3-phosphate acyltransferase esterifies an acyl-group to the sn-1 position of sn-glycerol 3-phosphate to form 1-acyl-sn-glycerol 3-phosphate (lysophosphatidic acid or LPA). Third, the enzyme 1-acyl-sn-glycerol-3-phosphate acyltransferase converts LPA into phosphatidic acid (PA or 1,2-diacyl-sn-glycerol 3-phosphate) by esterifying an acyl-group to the sn-2 position of the glycerol backbone. PA is then transferred to the inner mitochondrial membrane to continue cardiolipin synthesis. Fourth, magnesium-dependent phosphatidate cytidylyltransferase catalyzes the conversion of PA into CDP-diacylglycerol. Fifth, CDP-diacylglycerol--glycerol-3-phosphate 3-phosphatidyltransferase synthesizes phosphatidylglycerophosphate (PGP). Sixth, phosphatidylglycerophosphatase and protein-tyrosine phosphatase dephosphorylates PGP to form phosphatidylglycerol (PG). Last, cardiolipin synthase catalyzes the synthesis of cardiolipin by transferring a phosphatidyl group from a second CDP-diacylglycerol to PG. It requires a divalent metal cation cofactor.

## References
PMID 3027100, PMID 3755721, PMID 3015943, PMID 1721057, PMID 16682971, PMID 16141072